A KEGG organism pathway
Organism: Steroidobacter denitrificans (Prokaryotes > Bacteria > other Gammaproteobacteria > Steroidobacter)
Projected from a reference pathway through KEGG orthologs, so not all of it need apply to this organism.

## Reaction sequence 1
1. IMP => Xanthosine 5'-phosphate. IMP + NAD+ + H2O <=> Xanthosine 5'-phosphate + NADH + H+ (R01130, EC 1.1.1.205). Catalysed by IMP dehydrogenase: ACG33_06660.
2. Xanthosine 5'-phosphate => GMP. ATP + Xanthosine 5'-phosphate + Ammonia <=> AMP + Diphosphate + GMP (R01230, EC 6.3.5.2). Catalysed by GMP synthase (glutamine-hydrolysing): guaA (ACG33_06670), ACG33_09115. Alternatively: ATP + Xanthosine 5'-phosphate + L-Glutamine + H2O <=> AMP + Diphosphate + GMP + L-Glutamate (R01231, EC 6.3.5.2). Catalysed by GMP synthase (glutamine-hydrolysing): guaA, ACG33_09115.
3. GMP <=> GDP. ATP + GMP <=> ADP + GDP (R00332, EC 2.7.4.8). Catalysed by guanylate kinase: ACG33_14555.
4. GDP <=> GTP. ATP + GDP <=> ADP + GTP (R00330, EC 2.7.4.6). Catalysed by nucleoside-diphosphate kinase: ACG33_06590.

## Reaction sequence 2
1. UMP <=> UDP. ATP + UMP <=> ADP + UDP (R00158, EC 2.7.4.22). Catalysed by uridylate kinase: ACG33_09670.
2. UDP <=> UTP. ATP + UDP <=> ADP + UTP (R00156, EC 2.7.4.6). Catalysed by nucleoside-diphosphate kinase: ACG33_06590.
3. UTP => CTP. ATP + UTP + Ammonia <=> ADP + Orthophosphate + CTP (R00571, EC 6.3.4.2). Catalysed by CTP synthase: pyrG (ACG33_09525). Alternatively: ATP + UTP + L-Glutamine + H2O <=> ADP + Orthophosphate + CTP + L-Glutamate (R00573, EC 6.3.4.2). Catalysed by CTP synthase: pyrG.
4. CTP <=> CDP. ATP + CDP <=> ADP + CTP (R00570, EC 2.7.4.6). Catalysed by nucleoside-diphosphate kinase: ACG33_06590.

## Reaction sequence 3
1. IMP => N6-(1,2-Dicarboxyethyl)-AMP. GTP + IMP + L-Aspartate <=> GDP + Orthophosphate + N6-(1,2-Dicarboxyethyl)-AMP (R01135, EC 6.3.4.4). Catalysed by adenylosuccinate synthase: ACG33_04395.
2. N6-(1,2-Dicarboxyethyl)-AMP => AMP. N6-(1,2-Dicarboxyethyl)-AMP <=> Fumarate + AMP (R01083, EC 4.3.2.2). Catalysed by adenylosuccinate lyase: ACG33_08195.
3. AMP <=> ADP. ATP + AMP <=> 2 ADP (R00127, EC 2.7.4.3). Catalysed by adenylate kinase: ACG33_03030.
4. ADP <=> ATP. ATP + NDP <=> ADP + Nucleoside triphosphate (R00331, EC 2.7.4.6). Catalysed by nucleoside-diphosphate kinase: ACG33_06590.

## Reaction sequence 4
1. ADP => dADP. dADP + Thioredoxin disulfide + H2O <=> Thioredoxin + ADP (R02017, EC 1.17.4.1). Catalysed by ribonucleoside-diphosphate reductase alpha chain: ACG33_01170.
2. dADP <=> dATP. ATP + dADP <=> ADP + dATP (R01137, EC 2.7.4.6). Catalysed by nucleoside-diphosphate kinase: ACG33_06590.
3. New starting compound: GDP => dGDP. dGDP + Thioredoxin disulfide + H2O <=> GDP + Thioredoxin (R02019, EC 1.17.4.1). Catalysed by ribonucleoside-diphosphate reductase alpha chain: ACG33_01170.
4. dGDP <=> dGTP. ATP + dGDP <=> ADP + dGTP (R01857, EC 2.7.4.6). Catalysed by nucleoside-diphosphate kinase: ACG33_06590.
5. New starting compound: CDP => dCDP. dCDP + Thioredoxin disulfide + H2O <=> Thioredoxin + CDP (R02024, EC 1.17.4.1). Catalysed by ribonucleoside-diphosphate reductase alpha chain: ACG33_01170.
6. dCDP <=> dCTP. ATP + dCDP <=> ADP + dCTP (R02326, EC 2.7.4.6). Catalysed by nucleoside-diphosphate kinase: ACG33_06590.
7. New starting compound: UDP <=> dUDP. dUDP + Thioredoxin disulfide + H2O <=> Thioredoxin + UDP (R02018, EC 1.17.4.1). Catalysed by ribonucleoside-diphosphate reductase alpha chain: ACG33_01170.
8. dUDP <=> dUTP. ATP + dUDP <=> ADP + dUTP (R02331, EC 2.7.4.6). Catalysed by nucleoside-diphosphate kinase: ACG33_06590.

## Reaction sequence 5
1. UDP <=> dUDP. Reaction R02018 (ACG33_01170), as in step 7 of reaction sequence 4.
2. dUDP <=> dUTP. Reaction R02331 (ACG33_06590), as in step 8 of reaction sequence 4.
3. dUTP => dUMP. dUTP + H2O <=> dUMP + Diphosphate (R02100, EC 3.6.1.23). Catalysed by dUTP diphosphatase: ACG33_13850.
4. dUMP => dTMP. dUMP + 5,10-Methylenetetrahydrofolate <=> Dihydrofolate + dTMP (R02101, EC 2.1.1.45). Catalysed by thymidylate synthase: ACG33_06220.
5. dTMP => dTDP. ATP + dTMP <=> ADP + dTDP (R02094, EC 2.7.4.9). Catalysed by dTMP kinase: ACG33_07775.
6. dTDP <=> dTTP. ATP + dTDP <=> ADP + dTTP (R02093, EC 2.7.4.6). Catalysed by nucleoside-diphosphate kinase: ACG33_06590.

## Reaction sequence 6 (genes listed for only part of it)
1. AMP => IMP. Reaction R00181. No gene is listed for this step.
2. IMP => Inosine. IMP + H2O <=> Inosine + Orthophosphate (R01126, EC 3.1.3.5, 3.1.3.-). Catalysed by 5'/3'-nucleotidase: ACG33_09485; GMP/IMP 5'-nucleotidase: ACG33_12195.
3. From the substrate of step 1: AMP => Adenosine. AMP + H2O <=> Adenosine + Orthophosphate (R00183, EC 3.1.3.5). Catalysed by 5'/3'-nucleotidase: ACG33_09485.
4. Adenosine => Inosine. Adenosine + H2O <=> Inosine + Ammonia (R01560, EC 3.5.4.4). Catalysed by purine-nucleoside/S-methyl-5'-thioadenosine phosphorylase / adenosine deaminase: ACG33_11955.
5. Inosine <=> Hypoxanthine. Inosine + Orthophosphate <=> Hypoxanthine + alpha-D-Ribose 1-phosphate (R01863, EC 2.4.2.1). Catalysed by purine-nucleoside/S-methyl-5'-thioadenosine phosphorylase / adenosine deaminase: ACG33_11955.
6. Hypoxanthine => Xanthine. Reaction R01768 or R01769. No gene is listed for this step.
7. Xanthine => Urate. Reaction R02103 or R02107. No gene is listed for this step.

## Reaction sequence 7 (genes listed for only part of it)
1. GMP => Guanosine. GMP + H2O <=> Guanosine + Orthophosphate (R01227, EC 3.1.3.5, 3.1.3.-). Catalysed by 5'/3'-nucleotidase: ACG33_09485; GMP/IMP 5'-nucleotidase: ACG33_12195.
2. Guanosine <=> Guanine. Guanosine + Orthophosphate <=> Guanine + alpha-D-Ribose 1-phosphate (R02147, EC 2.4.2.1). Catalysed by purine-nucleoside/S-methyl-5'-thioadenosine phosphorylase / adenosine deaminase: ACG33_11955.
3. Guanine => Xanthine. Reaction R01676. No gene is listed for this step.
4. Xanthine => Urate. Reaction R02103 or R02107. No gene is listed for this step.

## Further reactions
AMP => Adenine. AMP + H2O <=> Adenine + D-Ribose 5-phosphate (R00182, EC 3.2.2.4). Catalysed by pyrimidine/purine-5'-nucleotide nucleosidase: ACG33_01340.
Adenine <=> AMP. AMP + Diphosphate <=> Adenine + 5-Phospho-alpha-D-ribose 1-diphosphate (R00190, EC 2.4.2.7). Catalysed by adenine phosphoribosyltransferase: ACG33_08695.
dGTP => Deoxyguanosine. dGTP + H2O <=> Deoxyguanosine + Triphosphate (R01856, EC 3.1.5.1). Catalysed by dGTPase: ACG33_14440.
dGMP => Deoxyguanosine. dGMP + H2O <=> Deoxyguanosine + Orthophosphate (R01968, EC 3.1.3.5). Catalysed by 5'/3'-nucleotidase: ACG33_09485.
dGMP <=> dGDP. ATP + dGMP <=> ADP + dGDP (R02090, EC 2.7.4.8). Catalysed by guanylate kinase: ACG33_14555.
CMP => Cytosine. CMP + H2O <=> Cytosine + D-Ribose 5-phosphate (R00510, EC 3.2.2.10). Catalysed by pyrimidine/purine-5'-nucleotide nucleosidase: ACG33_01340.
UMP => Uridine. UMP + H2O <=> Uridine + Orthophosphate (R00963, EC 3.1.3.5). Catalysed by 5'/3'-nucleotidase: ACG33_09485.
UMP => Uracil. UMP + H2O <=> Uracil + D-Ribose 5-phosphate (R12955, EC 3.2.2.10). Catalysed by pyrimidine/purine-5'-nucleotide nucleosidase: ACG33_01340.
CMP => Cytidine. CMP + H2O <=> Cytidine + Orthophosphate (R00511, EC 3.1.3.5). Catalysed by 5'/3'-nucleotidase: ACG33_09485.
CMP <=> CDP. ATP + CMP <=> ADP + CDP (R00512, EC 2.7.4.25). Catalysed by CMP/dCMP kinase: cmk (ACG33_07110).
dUMP => dUDP. ATP + dUMP <=> ADP + dUDP (R02098, EC 2.7.4.9). Catalysed by dTMP kinase: ACG33_07775.
dUMP => Deoxyuridine. dUMP + H2O <=> Deoxyuridine + Orthophosphate (R02102, EC 3.1.3.5). Catalysed by 5'/3'-nucleotidase: ACG33_09485.
dCMP => Deoxycytidine. dCMP + H2O <=> Deoxycytidine + Orthophosphate (R01664, EC 3.1.3.5). Catalysed by 5'/3'-nucleotidase: ACG33_09485.
dCMP <=> dCDP. ATP + dCMP <=> ADP + dCDP (R01665, EC 2.7.4.25). Catalysed by CMP/dCMP kinase: cmk.
dCTP => dUTP. dCTP + H2O <=> dUTP + Ammonia (R02325, EC 3.5.4.13). Catalysed by dCTP deaminase: dcd (ACG33_04120).
dTMP => Thymidine. dTMP + H2O <=> Thymidine + Orthophosphate (R01569, EC 3.1.3.5). Catalysed by 5'/3'-nucleotidase: ACG33_09485.
dTMP => Thymine. dTMP + H2O <=> Thymine + 2-Deoxy-D-ribose 1-phosphate (R12956, EC 3.2.2.10). Catalysed by pyrimidine/purine-5'-nucleotide nucleosidase: ACG33_01340.
Thymidine <=> Thymine. Thymidine + Orthophosphate <=> Thymine + 2-Deoxy-D-ribose 1-phosphate (R01570, EC 2.4.2.4). Catalysed by thymidine phosphorylase: ACG33_13465, ACG33_13585.
dTTP => dTMP. dTTP + H2O <=> dTMP + Diphosphate (R11323, EC 3.6.1.9, 3.6.1.-). Catalysed by nucleoside triphosphate diphosphatase: ACG33_08180; nucleoside triphosphate pyrophosphatase: ACG33_05930.
Adenosine <=> AMP. ATP + Adenosine <=> ADP + AMP (R00185, EC 2.7.1.20). Catalysed by adenosine kinase: ACG33_01900.
Adenosine <=> Adenine. Adenosine + Orthophosphate <=> Adenine + alpha-D-Ribose 1-phosphate (R01561, EC 2.4.2.1). Catalysed by purine-nucleoside/S-methyl-5'-thioadenosine phosphorylase / adenosine deaminase: ACG33_11955.
Xanthosine 5'-phosphate => Xanthosine. Xanthosine 5'-phosphate + H2O <=> Xanthosine + Orthophosphate (R02719, EC 3.1.3.5). Catalysed by 5'/3'-nucleotidase: ACG33_09485.
ATP => AMP. ATP + H2O <=> AMP + Diphosphate (R00087, EC 3.6.1.9). Catalysed by nucleoside triphosphate diphosphatase: ACG33_08180.
GTP => GMP. GTP + H2O <=> GMP + Diphosphate (R00426, EC 3.6.1.9). Catalysed by nucleoside triphosphate diphosphatase: ACG33_08180.
UTP => UMP. UTP + H2O <=> UMP + Diphosphate (R00662, EC 3.6.1.9, 3.6.1.-). Catalysed by nucleoside triphosphate diphosphatase: ACG33_08180; nucleoside triphosphate pyrophosphatase: ACG33_05930.
CTP => CMP. CTP + H2O <=> CMP + Diphosphate (R00515, EC 3.6.1.9, 3.6.1.-). Catalysed by nucleoside triphosphate diphosphatase: ACG33_08180; nucleoside triphosphate pyrophosphatase: ACG33_05930.
XTP => Xanthosine 5'-phosphate. XTP + H2O <=> Xanthosine 5'-phosphate + Diphosphate (R02720, EC 3.6.1.66). Catalysed by XTP/dITP diphosphohydrolase: ACG33_14520.
dIDP <=> dITP. ATP + dIDP <=> ADP + dITP (R03530, EC 2.7.4.6). Catalysed by nucleoside-diphosphate kinase: ACG33_06590.
dITP => 2'-Deoxyinosine 5'-phosphate. dITP + H2O <=> 2'-Deoxyinosine 5'-phosphate + Diphosphate (R03531, EC 3.6.1.66). Catalysed by XTP/dITP diphosphohydrolase: ACG33_14520.
2'-Deoxyinosine 5'-phosphate => Deoxyinosine. 2'-Deoxyinosine 5'-phosphate + H2O <=> Deoxyinosine + Orthophosphate (R12958, EC 3.1.3.5). Catalysed by 5'/3'-nucleotidase: ACG33_09485.
IDP <=> ITP. ATP + IDP <=> ADP + ITP (R00722, EC 2.7.4.6). Catalysed by nucleoside-diphosphate kinase: ACG33_06590.
dAMP <=> dADP. ATP + dAMP <=> ADP + dADP (R01547, EC 2.7.4.3). Catalysed by adenylate kinase: ACG33_03030.
dAMP => Deoxyadenosine. dAMP + H2O <=> Deoxyadenosine + Orthophosphate (R02088, EC 3.1.3.5). Catalysed by 5'/3'-nucleotidase: ACG33_09485.

The pathway described above: Nucleotide metabolism - Steroidobacter denitrificans
KEGG pathway sdf01232
Class: Pathway map

## Modules complete in this genome
Adenine ribonucleotide biosynthesis, IMP => ADP,ATP (M00049)
Guanine ribonucleotide biosynthesis, IMP => GDP,GTP (M00050)
Pyrimidine ribonucleotide biosynthesis, UMP => UDP/UTP,CDP/CTP (M00052)
